Cardiolipin Biosynthesis CL(i-14:0/a-17:0/a-13:0/i-22:0) (SMP0061498, PW062450)

Organism: Homo sapiens
Category: Disease

Summary
Cardiolipin (CL) is an important component of the inner mitochondrial membrane where it constitutes about 20% of the total lipid composition. It is essential for the optimal function of numerous enzymes that are involved in mitochondrial energy metabolism. (Wikipedia) Cardiolipin biosynthesis occurs mainly in the mitochondria, but there also exists an alternative synthesis route for CDP-diacylglycerol that takes place in the endoplasmic reticulum. This second route may supplement this pathway. All membrane-localized enzymes are coloured dark green in the image. First, dihydroxyacetone phosphate (or glycerone phosphate) from glycolysis is used by the cytosolic enzyme glycerol-3-phosphate dehydrogenase [NAD(+)] to synthesize sn-glycerol 3-phosphate. Second, the mitochondrial outer membrane enzyme glycerol-3-phosphate acyltransferase esterifies an acyl-group to the sn-1 position of sn-glycerol 3-phosphate to form 1-acyl-sn-glycerol 3-phosphate (lysophosphatidic acid or LPA). Third, the enzyme 1-acyl-sn-glycerol-3-phosphate acyltransferase converts LPA into phosphatidic acid (PA or 1,2-diacyl-sn-glycerol 3-phosphate) by esterifying an acyl-group to the sn-2 position of the glycerol backbone. PA is then transferred to the inner mitochondrial membrane to continue cardiolipin synthesis. Fourth, magnesium-dependent phosphatidate cytidylyltransferase catalyzes the conversion of PA into CDP-diacylglycerol. Fifth, CDP-diacylglycerol--glycerol-3-phosphate 3-phosphatidyltransferase synthesizes phosphatidylglycerophosphate (PGP). Sixth, phosphatidylglycerophosphatase and protein-tyrosine phosphatase dephosphorylates PGP to form phosphatidylglycerol (PG). Last, cardiolipin synthase catalyzes the synthesis of cardiolipin by transferring a phosphatidyl group from a second CDP-diacylglycerol to PG. It requires a divalent metal cation cofactor. Newly synthesized cardiolipins undergo remodeling, a process carried out by the enzyme tafazzin. A mutated tafazzin gene disrupts this post-synthetic remodeling and causes Barth syndrome (BTHS), an X-linked human disease (PMID: 16973164). BTHS patients seem to lack acyl specificity and consequently, many potential cardiolipin species can exist (PMID: 16226238).

Proteins
Phosphatidate cytidylyltransferase 2 (CDS2, O95674); Cardiolipin synthase (CRLS1, Q9UJA2); CDP-diacylglycerol--glycerol-3-phosphate 3-phosphatidyltransferase, mitochondrial (PGS1, Q32NB8); Glycerol-3-phosphate acyltransferase 1, mitochondrial (GPAM, Q9HCL2); Glycerol-3-phosphate dehydrogenase [NAD(+)], cytoplasmic (GPD1, P21695); Phosphatidylglycerophosphatase and protein-tyrosine phosphatase 1 (PTPMT1, Q8WUK0); 1-acyl-sn-glycerol-3-phosphate acyltransferase epsilon (AGPAT5, Q9NUQ2)

Metabolites
Anteisoheptadecanoyl-CoA; CDP-DG(a-13:0/i-22:0); CDP-DG(i-14:0/a-17:0); CL(i-14:0/a-17:0/a-13:0/i-22:0); Coenzyme A; Cytidine monophosphate; Cytidine triphosphate; Dihydroxyacetone phosphate; Glycerol 3-phosphate; Hydrogen Ion; Isotetradecanoyl-CoA; LPA(i-14:0/0:0); NAD; NADH; PA(i-14:0/a-17:0); PG(i-14:0/a-17:0); PGP(i-14:0/a-17:0); Phosphate; Pyrophosphate; Water

Reactions and transport
1. NADH + Dihydroxyacetone phosphate + Hydrogen Ion => NAD + Glycerol 3-phosphate; catalysed by Glycerol-3-phosphate dehydrogenase [NAD(+)], cytoplasmic (GPD1)
2. Isotetradecanoyl-CoA + Glycerol 3-phosphate => Coenzyme A + LPA(i-14:0/0:0); catalysed by Glycerol-3-phosphate acyltransferase 1, mitochondrial (GPAM)
3. LPA(i-14:0/0:0) + Anteisoheptadecanoyl-CoA => Coenzyme A + PA(i-14:0/a-17:0); catalysed by 1-acyl-sn-glycerol-3-phosphate acyltransferase epsilon (AGPAT5)
4. PA(i-14:0/a-17:0) + Cytidine triphosphate => CDP-DG(i-14:0/a-17:0) + Pyrophosphate; catalysed by Phosphatidate cytidylyltransferase 2 (CDS2); EC 2.7.7.41
5. CDP-DG(i-14:0/a-17:0) + Glycerol 3-phosphate => Cytidine monophosphate + PGP(i-14:0/a-17:0); catalysed by CDP-diacylglycerol--glycerol-3-phosphate 3-phosphatidyltransferase, mitochondrial (PGS1); EC 2.7.8.5
6. Water + PGP(i-14:0/a-17:0) => PG(i-14:0/a-17:0) + Phosphate; catalysed by Phosphatidylglycerophosphatase and protein-tyrosine phosphatase 1 (PTPMT1)
7. PG(i-14:0/a-17:0) + CDP-DG(a-13:0/i-22:0) => Cytidine monophosphate + CL(i-14:0/a-17:0/a-13:0/i-22:0); catalysed by Cardiolipin synthase (CRLS1)

Linked pathways
Glycolysis via Dihydroxyacetone phosphate

References
PMID 16678169, PMID 21173190, PMID 22409430, PMID 18238778, PMID 16460752, PMID 24549054, PMID 7772607, PMID 14702039, PMID 17974005